AGORA2 Propionibacterium acnes KPA171202: Exchange/demand reaction
Organism: Propionibacterium acnes KPA171202
483 reactions and 104 genes.
Reactions are grouped by the subsystem they have in other AGORA2 strains.

- ATP + H2O -> ADP + H+ + phosphate in the cytoplasm. Demand for ATP, Cytosolic, no gene assigned. MetaNetX MNXR892.
- -> DNA replication in the cytoplasm. DNA replication, encoded by g.580.peg.781 and g.580.peg.356 and g.580.peg.1876 and g.580.peg.2114 and (g.580.peg.2063 or g.580.peg.180) and g.580.peg.1940 and g.580.peg.163 and g.580.peg.34 and g.580.peg.349 and g.580.peg.1034 and g.580.peg.2011 and (g.580.peg.1035 or g.580.peg.943) and g.580.peg.1927 and g.580.peg.573 and g.580.peg.1776.
- -> Protein biosynthesis in the cytoplasm. Protein biosynthesis, encoded by g.580.peg.1951 and g.580.peg.147 and g.580.peg.92 and g.580.peg.446 and g.580.peg.1244 and g.580.peg.417 and g.580.peg.720 and g.580.peg.248 and g.580.peg.1809 and g.580.peg.233 and g.580.peg.919 and g.580.peg.562 and g.580.peg.1095 and g.580.peg.453 and g.580.peg.551 and g.580.peg.434 and g.580.peg.1754 and g.580.peg.1031 and g.580.peg.467 and (g.580.peg.307 or g.580.peg.1014) and g.580.peg.1568 and g.580.peg.120 and g.580.peg.1125 and g.580.peg.593 and g.580.peg.2059 and g.580.peg.2013 and g.580.peg.1542 and g.580.peg.1860 and g.580.peg.1184 and g.580.peg.1253 and g.580.peg.333 and g.580.peg.1128 and g.580.peg.1373 and g.580.peg.1688 and g.580.peg.579 and g.580.peg.807 and g.580.peg.1196 and g.580.peg.1677 and g.580.peg.1066 and g.580.peg.1526 and g.580.peg.548 and g.580.peg.1376 and g.580.peg.1845 and g.580.peg.2231 and g.580.peg.133 and g.580.peg.1222 and g.580.peg.1361 and g.580.peg.967 and g.580.peg.376 and g.580.peg.1118 and g.580.peg.1097 and g.580.peg.488 and g.580.peg.2325 and g.580.peg.962 and g.580.peg.482 and g.580.peg.722 and g.580.peg.301 and g.580.peg.1166 and (g.580.peg.1499 or g.580.peg.1271) and g.580.peg.1096 and g.580.peg.1515 and g.580.peg.1992 and (g.580.peg.144 or g.580.peg.1395) and g.580.peg.1155 and (g.580.peg.881 or g.580.peg.1872) and (g.580.peg.1309 or g.580.peg.1130) and g.580.peg.1424 and g.580.peg.860 and g.580.peg.1902 and (g.580.peg.1950 or g.580.peg.161) and g.580.peg.1462 and g.580.peg.1117.
- -> RNA transcription in the cytoplasm. RNA transcription, encoded by g.580.peg.184 and g.580.peg.691 and g.580.peg.1292 and g.580.peg.1442 and g.580.peg.367 and g.580.peg.16 and g.580.peg.1387 and g.580.peg.1980 and g.580.peg.451.
Boundary reactions, cytoplasm, leaves the system: 4-Hydroxy-benzyl alcohol; 5-Methylthio-D-ribose; S-Adenosyl-4-methylthio-2-oxobutanoate; glycolaldehyde; Hydroquinone; Biotin; 5-Deoxyadenosine; L-homocysteine; KDO(2)-lipid IV(A) with laurate; teichuronic acid (GlcA + GalNac, 45 repeating unit); [ThiS protein].
Boundary reactions, cytoplasm, both ways: 4,5-dihydroxy-2,3-pentanedione; Produced biomass; Peptidoglycan polymer (n-1 subunits); Reduced glutathione; Sulfur; Thiocarboxy-[ThiS protein].
Boundary reactions, extracellular, both ways: 1-hydroxy S-ibuprofen; 1-hydroxy S-ibuprofen-glucuronide; 1-OH-midazolam-glucuronide; 1-OH-midazolam; meso-2,6-Diaminoheptanedioate; 2-Demethylmenaquinone 8; 2-hydroxy-atorvastatin-acid / ortho-hydroxy-atorvastatin acid; 2-hydroxy-atorvastatin-acyl-glucuronide; 2-hydroxy-atorvastatin-lactone / ortho-hydroxy-atorvastatin lactone; 2-hydroxy-atorvastatin-lactone-glucuronide; 2-hydroxy-S-ibuprofen; 2-hydroxy S-ibuprofen-glucuronide; 2-Hydroxyphenylacetate; 2-Oxobutanoate; 2-Hydroxycarbamazepine; 2-Hydroxy Carbamazepine Glucuronide; 2-Hydroxymetronidazole; 2-Hydroxymetronidazole Glucuronide; 3-hydroxy S-ibuprofen; 3-hydroxy S-ibuprofen-glucuronide; 3-methoxy-acetaminophen; 3-Hydroxycarbamazepine; 3-Hydroxy Carbamazepine Glucuronide; 3-Hydroxydesloratadine; 3-Hydroxydesloratadine Glucuronide; 3-Hydroxy N-Desethylamiodarone (3-Hydroxy_MDEA) (M8); 3-Hydroxy N-Desethylamiodarone Glucuronide (3-Hydroxy_MDEA_Glc) (M15); 3-Hydroxymorphinan; 3-Hydroxymorphinan O-Glucuronide; 4-Aminobenzoate; 4-Dehydroxytempol; 4-Dehydroxytempol 1-O-Glucuronide; 4-OH-midazolam-glucuronide; 4-Hydroxydiclofenac; 4-Hydroxydiclofenac Glucuronide; 4-Hydroxybenzyl Ketoprofen; 4-Hydroxybenzyl Ketoprofen Glucuronide; 4-Hydroxy Levamisole (M1); 4-Hydroxy Levamisole Glucuronide; 4-Hydroxymethamphetamine; 4-Hydroxymethamphetamine Glucuronide; 4-Hydroxypropanolol; 4-Hydroxypropranolol Glucuronide; 4-Hydroxytriazolam; 4-Hydroxy Triazolam Glucuronide; 4-Hydroxyvoriconazole; 4-Hydroxyvoriconazole Glucuronide; 4-OH-midazolam; 5-Hydroxy-Sulfapyridine; 5-Hydroxy-Sulfapyridine-O-Glucuronide; 5-hydroxy-fluvastatin; 5-hydroxy-fluvastatin-glucuronide; 6-beta-OH-gliclazide; 6-beta-OH-gliclazide-glucuronide; 6-hydroxy-fluvastatin; 6-hydroxy-fluvastatin-glucuronide; 7-beta-OH-gliclazide; 7-beta-OH-gliclazide-glucuronide; 7-hydroxy-Efavirenz; 7-hydroxy-Efavirenz Glucuronide; 8,14-Dihydroxyefavirenz; 8,14-Dihydroxyefavirenz Glucuronide; 8-hydroxy-Efavirenz; 8-hydroxy-Efavirenz Glucuronide; N-Hydroxylated Phenacetin; N-Hydroxylated Phenacetin Glucuronide; R-6-Hydroxywarfarin; R-6-Hydroxywarfarin Glucuronate; R-7-Hydroxywarfarin; R-7-Hydroxy Warfarin Glucuronate; R-8-Hydroxywarfarin; R-8-Hydroxywarfarin Glucuronate; S-4-Hydroxywarfarin; S-4-Hydroxywarfarin Glucuronate; S-6-Hydroxywarfarin; S-6-Hydroxywarfarin Glucuronate; Acetate; Acetyl 4-Aminobenzoylglycine; Acetyl 4-Aminobenzoylglycine Glucuronide; N-acetyl-D-glucosamine; acetaminophen/ paracetamol; Acetaminophen Glucuronide; Acetaminophen glucuronide; (R)-Acetoin; Adenosylcobalamin; 2-Oxoglutarate; D-alanine; L-alanine; L-alanyl-L-aspartate; L-alanyl-L-glutamine; L-alanyl-L-glutamate; L-alanylglycine; L-alanyl-L-histidine; L-alanyl-L-leucine; L-alanyl-L-threonine; Allantoin; 4-Hydroxyalprazolam; 4-Hydroxyalprazolam Glucuronide; Alpha-Hydroxyalprazolam; Alpha-Hydroxyalprazolam Glucuronide; Desmethylalfentanil (AM14); Desmethylalfentanil Glucuronide (AM14 Glucuronide); AM1c (cyclosporine); AM1c-glucuronide (cyclosporine); N-(4-Hydroxyphenyl)Propanamide (AM5); N-(4-Hydroxyphenyl)Propanamide Glucuronide (AM5 Glucuronide); Desmethylnoralfentanil (AM6); Desmethylnoralfentanil Glucuronide (AM6 Glucuronide); Amiodarone; Carboxylamiodarone (M12); Carboxylamiodarone Glucuronide (M19); Amiodarone Glucuronide (M16); 4-Aminobenzoylglycine; 4-Aminobenzoylglycine Glucuronide; Oxidation Product Of M3 M6; Amantadine M6 Glucuronide; D-Arabinose; L-arabinose; Arabinotriose; Arbutin; L-arginine; L-asparagine; L-aspartate; atorvastatin-acid; atorvastatin-acyl-glucuronide / G2; atorvastatin-ether-glucuronide -G1; atorvastatin-lactone; atorvastatin-lactone-ether-glucuronide / G3; (Bis-(P-Hydroxyphenyl)-Pyridyl-2-Methane; Bis-(P-Hydroxy-Phenyl)-Pyridyl-2-Methane Glucuronide; BILR 355; BILR M10; BILR M12; BILR M14; BILR M15; BILR M16; BILR M7; Bosentan; Bosentan Glucuronide; Biotin; benzoate; Benzoic Acid Glucuronide; calcium(2+); S-carboxy ibuprofen; S-carboxy ibuprofen glucuronide; Cob(I)alamin; Cob(II)alamin; Carbamazepine; Carbamazepine Glucuronide; Cadmium.
Boundary reactions, extracellular, both ways: CD6168; CD6168 Glucuronide; cellobiose; L-cysteinylglycine; Chloramphenicol; Chloramphenicol 3-Glucuronide; Citrate; Chloride; Celecoxib; Carboxycelecoxib; Carboxycelecoxib Glucuronide; Celecoxib Glucuronide; Clopidogrel Carboxylic Acid; Clopidogrel Acyl-Beta-D-Glucuronide; Carbon dioxide; Co2+; cerivastatin-M1; cerivastatin-M23; cytosine; Cu2+; cerivastatin-M1-glucuronide; cerivastatin-M23-glucuronide; L-cysteine; Deaminated Amiodarone (M5); Deaminated Amiodarone Glucuronide (M14); Diclofenac; Diclofenac Acyl Glucuronide; Di-N-Desethylamiodarone (DDEA); Di-N-Desethylamiodarone Glucuronide Conjugate (DDEA_Glc); Desmethylastemizole; Desmethylastemozole Glucuronide; Gemcitabine; 2,2-Difluorodeoxyuridine; Digoxin; Digoxin 16-Glucuronide; Deleobuvir; Deleobuvir Glucuronide; Dimethyl sulfide; Dimethyl sulfoxide; 5-O-Desmethyl Donepezil; 6-O-Desmethyldonepezil; Donepezil Metabolite M11; Donepezil Metabolite M12; Donepezil Metabolite M13; Donepezil Metabolite M14; Donepezil Metabolite M9; Etravarine Dihydroxylated (M4, M5, M6); Etravarine Dihydroxylated Glucuronide; Dihydroxyvoriconazole; Dihydroxyvoriconazole Glucuronide; 2-deoxy-D-ribose; Dextrorphan; Dextrorphan O-Glucuronide; Efavirenz; Efavirenz Glucuronide; Eltrombopag; Eltrombopag Glucuronide (M2); Eltrombopag M3 (Glucuronide Conjugate); Eltrombopag M4 (Glucuronide Conjugate); Estradiol c; 17beta-estradiol 3-glucosiduronic acid; Estriol c; 16-Glucuronide-estriol; Estrone cytosol; estrone 3-glucosiduronic acid; Ezetimibe; Ezetimibe Glucuronide; Fe2+; Fe3+; Formate; D-Fructose; Fumarate; fluvastatin; fluvstatin-glucuronide; des-isopropyl-dihydro-fluvastatin-tetranor; des-isopropyl-dihydro-fluvastatin-tetranor-glucuronide; D-Galactose; galactitol; D-Glucosamine; glycolaldehyde; glucuronide-conjugate of 3-methoxy-acetaminophen; D-glucose; D-glucuronate; Galantamine; Galantamine Glucuronide; L-glutamate; Glycine; Glycyl-L-asparagine; Glycyl-L-aspartate; glycine betaine; Glycerol; Glycerol 3-phosphate; Gly-Cys; Glycyl-L-glutamine; Glycyl-L-glutamate; Glycylleucine; Glycyl-L-methionine; Glycylphenylalanine; Glycylproline; Glycyl-L-tyrosine; Gemfibrozil; Gemfibrozil 1-O-Beta-Glucuronide; Gemfibrozil M1 (4-Ring Hydroxylated Metabolite); Gemfibrozil M2 (Benzyl Alcohol Metabolite); Gemfibrozil M3 (Benzoic Acid Metabolite); M3 Glucuronide; M2 Glucuronide; M1 Glucuronide; glucuronide-thiomethyl-acetaminophen conjugate; Guanine; proton; Water; Hydrogen sulfide; Hg2+; Hesperetin; Hesperetin 3,7-Diglucuronide; Hesperetin 3-O-Glucuronide (Aglycone Of Hesperidin); Hesperetin 3-O-Sulfate; Hesperetin 3-O-Glucuronide 7-Sulfate; Hesperetin 7-O-Glucuronide (Aglycone Of Hesperidin); Hesperetin 7-O-Sulfate; Hesperetin 7-O-Glucuronide 3-Sulfate; Hypoxanthine; ibuprofen-S; ibuprofen acyl glucuronide; L-isoleucine; Indomethacin; Indomethacin Glucuronide; Indole; myo-inositol; Indinavir; Indanyl Glucuronide M1; Isosorbide 5-Mononitrate; Isosorbide 5-Mononitrate 2-Beta-D-Glucuronide; potassium; Ketoprofen (2-(3-Benzoylphenyl)Propionic Acid); Ketoprofen Glucuronide; D-lactate; L-lactate; L-leucine; Losartan-E3174/ losartan-M6; Losartan; Losartan-N1-glucuronide; Losartan-M4 (glucuronide derivative); Losartan-N2-glucuronide / Losartan-M7; L-lysine; Maltose; Maltohexaose; maltotriose; D-Mannose.
Boundary reactions, extracellular, both ways: mannotriose (beta-1,4); Midazolam; Midazolam Glucuronide; Midazolam-Glucuronide; D-Methionine; L-methionine; L-methionyl-L-alanine; L-Methionine Sulfoxide; magnesium; Misonidazole; Misonidazole Glucuronide; Mn2+; D-Mannitol; Menaquinone 8; Morphine; Morphine 3-Glucuronide; Morphine 6-Glucuronide; Metronidazole; Metronidazole Beta-D-Glucuronide; Nitrous oxide; Sodium; Nicotinate; Ammonium; Nitric oxide; Nitrite; Nitrate; Nisoldipine (M5); Nisoldipine (M5) Glucuronide; Norverapamil; Norverapamil Glucuronide; O2; octadecanoate (n-C18:0); O-Desmethylepigalantamine; O-Desmethylepigalantamine Glucuronide; O-Desmethylgalantamine; O-Desmethylgalantamine Glucuronide; Etravarine Monohydroxylated (M1, M2, M3); Etravarine Monohydroxylated Glucuronide (M7); P-Hydroxyphenobarbital; Phenobarbital O-Glucuronide; Ornithine; Lead; L-phenylalanine; Protoheme; p-hydroxyphenylpropionic acid; 3-(3-Hydroxyphenyl)Propionate Glucuronide; Phenacetin Glucuronide; hydrogenphosphate; Pimelate; (R)-Pantothenate; Propionate; Diphosphate; Probenecid; Probenecid Acyl Beta-D-Glucuronide; Prontosil; Prontosil Glucuronide; Propranolol; Propranolol Glucuronide; Paroxetine Mi; Paroxetine Mii; Paroxetine Mii Glucuronide; Paroxetine Mi Glucuronide; pitavastatin; pitavastatin-glucuronide; pravastatin; pravastatin glucuronide; Pyridoxamine; Pyridoxal; Pyridoxine; Ubiquinone-8; R406; Lactam N-Glucuronide Of R406; R529; Glucuronide R529; Regorafenib; regorafenib-N-β-glucuronide; Repaglinide; Repaglinide Acyl-Beta-D-Glucuronide; D-ribose; Riboflavin; SKF 104557 (N-Despropyl Ropinirole); SKF 104557 Carbamyl Glucuronide; SKF 96990; SKF 96990 Glucuronide; Hydroxy Ropinirole; SKF 89124 Glucuronide; rosuvastatin; rosuvastatin-glucuronide; Salicin; Sb-611855 (Intermediate Of M3); Sb_Y (Intermediate Of M4); D-glucitol; SCH 488128; SCH 57871; SCH 57871 Glucuronide; D-serine; L-serine; Nw 1689 (N-Dealkylated Safinamide); Nw 1689 Acyl Glucuronide; Sulfathiazole; Sulfathiazole Glucuronide; Siroheme; simvastatin-acyl-glucuronide; 2-Sulfamoylacetylphenol; 2-Sulfamoylacetylphenol Glucuronide; simvastatin dihydroxy acid form; SN-38; SN38 glucuronide; sulfate; Sulfinpyrazone; Sulfinpyrazone Glucuronide; Sulfinpyrazone Sulfone; Sulfinpyrazone Sulfone Glucuronide; Sitagliptin; Sitagliptin M3 (Ether Glucuronide Conjugate Of A Hydroxylated Derivative); Sitagliptin M4 (N-Carbomyl Glucuronide Conjugate); Stachyose; Succinate; Sucrose; N-(2-Methyl-3-Chlorophenyl)-Anthranilic Acid; Troglitazone; Troglitazone Glucuronide; Thiamin; thiomethyl-sulphoxide-conjugate-acetaminophen; Tolfenamic Acid; Tolfenamic Acid 1A; Tolfenamic Acid 1B; Tolfenamic Acid 1X; Tolfenamic Acid 2; Tolfenamic Acid 2A; Tolfenamic Acid 3; Tolfenamic Acid 4; N-(2-Hydroxymethyl-3-Chlorophenyl)-Anthranilic Acid; N-(2-Hydroxymethyl-3-Chloro-4-Hydroxyphenyl)-Anthranilic Acid; N-(2-Formyl-3-Chlorophenyl) Anthranilic Acid; N-(2-Methyl-3- Chloro-4-Hydroxyphenyl)-Anthranilic Acid; Tolfenamic Acid M4A; N-(2-Methyl-3-Chloro-5-Hydroxyphenyl)-Anthranilic Acid; Tolfenamic Acid M5A; Tolfenamic Acid M5B; N-(2-Carboxy-3-Chlorophenyl)-Anthranilic Acid; N-(2-Methyl-3-Chloro-4-Metoxyphenyl)-Anthranilic Acid; Telmisartan; Telmisartan Glucuronide; thiomethyl-conjugate-acetaminophen; Tolcapone; Tolcapone N-Acetyl Amino Metabolite; Tolcapone N-Acetyl Amino Glucuronide; Tolcapone Amine Derivative; Tolcapone Amine Glucuronide.
Boundary reactions, extracellular, both ways: Tolcapone 3-Beta-D-Glucuronide; Tempol 1-O-Glucuronide And 4-O-Glucoside; Tempol 4-O-Glucoside; Tempol 4-O-Glucuronide; Tempol Hydroxylamine; Trehalose; L-tryptophan; thiomethyl-sulphoxide-acetaminophen-glucuronide; L-tyrosine; uracil; L-valine; Zinc.